AGORA 1.03 Clostridium beijerinckii NCIMB 8052: Galactose metabolism
Organism: Clostridium beijerinckii NCIMB 8052
9 reactions and 15 genes.

1. 2-dehydro-3-deoxy-6-phosphogalactonate aldolase (DDPGALA), EC 4.1.2.21, 4.1.2.55
   2-Dehydro-3-deoxy-D-galactonate 6-phosphate <-> Glyceraldehyde 3-phosphate + pyruvate  (cytosol)
   Genes: g.689.peg.1789

2. galactose-6-phosphate isomerase (GAL6PI)
   6-Phospho-D-galactose <-> D-Tagatose 6-phosphate  (cytosol)
   Genes: g.689.peg.4107

3. Galactitol-1-phosphate dehydrogenase (GLTPD), EC 1.1.1.251, 1.1.1.
   Galactitol 1-phosphate + NAD+ <-> H+ + NADH + D-Tagatose 6-phosphate  (cytosol)
   Genes: (g.689.peg.1502 or g.689.peg.4509 or g.689.peg.3104) or (g.689.peg.3104 or g.689.peg.1502 or g.689.peg.4509)

4. b-galactosidase (LACZ), EC 3.2.1.108, 3.2.1.23
   H2O + Lactose -> D-Galactose + D-glucose  (cytosol)
   Genes: (g.689.peg.602 or g.689.peg.131) or (g.689.peg.131 or g.689.peg.602)

5. Galactokinase (GALK)
   ATP + D-Galactose -> ADP + (2R,3R,4S,5R,6R)-3,4,5-trihydroxy-6-(hydroxymethyl)oxan-2-yl phosphate + H+  (cytosol)
   Genes: g.689.peg.3400

6. Galactose-1-Phosphate Uridylyltransferase (GALT), EC 2.7.7.10, 2.7.7.64
   (2R,3R,4S,5R,6R)-3,4,5-trihydroxy-6-(hydroxymethyl)oxan-2-yl phosphate + H+ + UTP <-> Diphosphate + UDP-D-galactose(2-)  (cytosol)
   Genes: g.689.peg.3592 or g.689.peg.3721

7. UDPglucose 4-Epimerase (UDPG4E), EC 5.1.3.2
   UDPglucose <-> UDP-D-galactose(2-)  (cytosol)
   Genes: g.689.peg.3394 or g.689.peg.4980 or g.689.peg.3909

8. UDPglucose-Hexose-1-Phosphate Uridylyltransferase (UGLT), EC 2.7.7.12
   (2R,3R,4S,5R,6R)-3,4,5-trihydroxy-6-(hydroxymethyl)oxan-2-yl phosphate + UDPglucose <-> D-Glucose 1-phosphate + UDP-D-galactose(2-)  (cytosol)

9. UTP-Glucose-1-Phosphate Uridylyltransferase (GALU)
   D-Glucose 1-phosphate + H+ + UTP <-> Diphosphate + UDPglucose  (cytosol)
   Genes: g.689.peg.748 or g.689.peg.4324

Genes: g.689.peg.1789, g.689.peg.4107, g.689.peg.3400, g.689.peg.3592, g.689.peg.3721, g.689.peg.748, g.689.peg.4324, g.689.peg.1502, g.689.peg.4509, g.689.peg.3104, g.689.peg.602, g.689.peg.131, g.689.peg.3394, g.689.peg.4980, g.689.peg.3909